Pathway: Nitrogen cycle - Kluyvera sp. CRP
KEGG pathway klu01310
Organism: Kluyvera sp. CRP (Prokaryotes > Bacteria > Enterobacteria > Kluyvera)
Genes are placed on KEGG's reference pathway by orthology. The organism may not use every step.
Class: Pathway map

[Dissimilatory nitrate reduction, nitrate => ammonia (module M00530, complete in this genome)]
Step 1: Nitrate => Nitrite. Nitrite + Acceptor + H2O <=> Nitrate + Reduced acceptor (R00798, EC 1.7.99.-). Catalysed by nitrate reductase / nitrite oxidoreductase, alpha subunit: K7B04_17310, K7B04_18525; nitrate reductase / nitrite oxidoreductase, beta subunit: narH (K7B04_17305), narH (K7B04_18520); nitrate reductase gamma subunit: narI (K7B04_17295), narI (K7B04_18510). Alternatively: Nitrate + Hydroquinone <=> Nitrite + Quinone + H2O (R09497, EC 1.7.5.1). Catalysed by nitrate reductase / nitrite oxidoreductase, alpha subunit: K7B04_17310, K7B04_18525; nitrate reductase / nitrite oxidoreductase, beta subunit: narH; nitrate reductase gamma subunit: narI.
Step 2: Nitrite => Ammonia. Ammonia + 3 NAD+ + 2 H2O <=> Nitrite + 3 NADH + 3 H+ (R00787, EC 1.7.1.15). Catalysed by nitrite reductase (NADH) large subunit: nirB (K7B04_07155); nitrite reductase (NADH) small subunit: nirD (K7B04_07150).

[Modules complete in this genome]
- Dissimilatory nitrate reduction, nitrate => ammonia (M00530)
